Phenylalanine metabolism in Helicobacter bilis ATCC 43879
Subsystem of AGORA2 Helicobacter bilis ATCC 43879, a genome-scale metabolic model of Helicobacter bilis ATCC 43879, version 2.01. It holds 11 reactions and 13 genes.
Reactions are grouped by the subsystem they have in other AGORA2 strains.

reaction | equation | compartment | EC | gene rule | PMID
DDPA: 3-deoxy-D-arabino-heptulosonate 7-phosphate synthetase | D-Erythrose 4-phosphate + H2O + Phosphoenolpyruvate → 2-Dehydro-3-deoxy-D-arabino-heptonate 7-phosphate + phosphate | cytoplasm | 4.1.2.15 | 613026.4.peg.108 | -
DHQS: 3-dehydroquinate synthase | 2-Dehydro-3-deoxy-D-arabino-heptonate 7-phosphate → 3-Dehydroquinate + phosphate | cytoplasm | 4.2.3.4 | 613026.4.peg.299 | -
DHQTi: 3-dehydroquinate dehydratase, irreversible | 3-Dehydroquinate → 3-Dehydroshikimate + H2O | cytoplasm | 4.2.1.10 | 613026.4.peg.1538 | -
SHK3Dr: shikimate dehydrogenase | 3-Dehydroshikimate + H+ + NADPH ⇌ NADP+ + Shikimate | cytoplasm | 1.1.1.25 | 613026.4.peg.927 | -
SHKK: shikimate kinase | ATP + Shikimate → ADP + H+ + Shikimate 5-phosphate | cytoplasm | 2.7.1.71 | 613026.4.1624_1.peg | -
PSCVT: 3-phosphoshikimate 1-carboxyvinyltransferase | Phosphoenolpyruvate + Shikimate 5-phosphate ⇌ 5-O-(1-Carboxyvinyl)-3-phosphoshikimate + phosphate | cytoplasm | 2.5.1.19 | 613026.4.1896.peg | -
CHORS: chorismate synthase | 5-O-(1-Carboxyvinyl)-3-phosphoshikimate → chorismate + phosphate | cytoplasm | 4.2.3.5 | 613026.4.1181_9.peg | -
CHORM: chorismate mutase | chorismate → Prephenate | cytoplasm | 5.4.99.5 | 613026.4.2245_10_13.peg | -
LARGNAT: L-arogenate:2-oxoglutarate aminotransferase | L-Arogenate + Oxaloacetate ⇌ L-aspartate + Prephenate | cytoplasm | 2.6.1.57 | 613026.4.1053_21.peg or 613026.4.1186_20.peg or 613026.4.1798_20.peg or 613026.4.846_21.peg or 613026.4.966_17_20.peg or 613026.4.966_17_20.peg | -
PPNDH: prephenate dehydratase | H+ + Prephenate → CO2 + H2O + keto-phenylpyruvate | cytoplasm | 4.2.1.51 | 613026.4.2245_10_13.peg | -
PHETA1: Phenylalanine Transaminase | 2-Oxoglutarate + L-phenylalanine ⇌ L-glutamate + keto-phenylpyruvate | cytoplasm | 2.6.1.1, 2.6.1.42, 2.6.1.5, 2.6.1.57, 2.6.1.58, 2.6.1.9 | 613026.4.1053_21.peg or 613026.4.1186_20.peg or 613026.4.1798_20.peg or 613026.4.846_21.peg or 613026.4.966_17_20.peg or 613026.4.966_17_20.peg | -

Genes: 613026.4.2245_10_13.peg, 613026.4.1181_9.peg, 613026.4.peg.108, 613026.4.peg.299, 613026.4.peg.1538, 613026.4.1053_21.peg, 613026.4.1186_20.peg, 613026.4.1798_20.peg, 613026.4.846_21.peg, 613026.4.966_17_20.peg, 613026.4.1896.peg, 613026.4.peg.927, 613026.4.1624_1.peg